Staphylococcus_aureus_subsp._aureus_N315_SEED_model (yw595/SEED): Glyoxylate and dicarboxylate metabolism
Organism: Staphylococcus aureus subsp. aureus N315
4 reactions and 4 genes.
The model file names no subsystems; reactions are grouped by the subsystem or pathway that their identifiers have in BiGG, VMH, KEGG or MetaCyc, so a group may be only a fragment of its pathway.

reaction | equation | compartment | EC | gene rule | PMID
rxn00006: hydrogen-peroxide:hydrogen-peroxide oxidoreductase | 2 H2O2 -> 2 H2O + O2 | cytosol | 1.11.1.21, 1.11.1.6 | peg.1210 | -
rxn00371: Formate:NAD+ oxidoreductase | NAD + Formate -> NADH + CO2 | cytosol | 1.2.1.2 | peg.175andpeg.2184 | -
rxn00979: glycolaldehyde:NAD+ oxidoreductase | H2O + NAD + Glycolaldehyde <-> NADH + 2 H+ + Glycolate | cytosol | 1.2.1.21 | peg.2493 | -
rxn00980: 2-Phosphoglycolate phosphohydrolase | H2O + 2-Phosphoglycolate -> Phosphate + H+ + Glycolate | cytosol | 3.1.3.18 | peg.527 | -